EMBL GEMs Brevundimonas bacteroides DSM 4726: Cysteine Metabolism
Organism: Brevundimonas bacteroides DSM 4726
12 reactions and 17 genes.
The model file names no subsystems; reactions are grouped by the subsystem or pathway that their identifiers have in BiGG, VMH, KEGG or MetaCyc, so a group may be only a fragment of its pathway.

reaction | equation | compartment | EC | gene rule | PMID
Alanyl aminopeptidase (cys-gly) | Cys-Gly + H2O => L-Cysteine + Glycine | cytosol | 3.4.13.18 | WP_029415150.1 or WP_029415444.1 or WP_029418017.1 | -
Cysteine synthase  Thiosulfate | O-Acetyl-L-serine + Reduced thioredoxin + Thiosulfate <=> Acetate + L-Cysteine + H+ + Sulfite + Oxidized thioredoxin | cytosol | 2.5.1.47, 2.5.1.49, 4.2.99.8 | - | -
Cysteine Desulfhydrase | L-Cysteine + H2O => Hydrogen sulfide + Ammonium + Pyruvate | cytosol | 4.4.1.8 | WP_029417324.1 or WP_084175927.1 | -
Cysteine synthase | O-Acetyl-L-serine + Hydrogen sulfide => Acetate + L-Cysteine + H+ | cytosol | 2.5.1.65 | WP_029416840.1 | -
Sulfate adenyltransferase | ATP + GTP + H2O + Sulfate => Adenosine 5'-phosphosulfate + GDP + Phosphate + Diphosphate | cytosol | 2.7.7.4 | WP_029417695.1 | -
Adenylyl-sulfate kinase | Adenosine 5'-phosphosulfate + ATP => ADP + H+ + 3'-Phosphoadenylyl sulfate | cytosol | 2.7.1.25 | WP_084176063.1 | -
Phosphoadenylyl-sulfate reductase (thioredoxin) | 3'-Phosphoadenylyl sulfate + Reduced thioredoxin => 2 H+ + Adenosine 3',5'-bisphosphate + Sulfite + Oxidized thioredoxin | cytosol | 1.8.4.8 | WP_029417095.1 or WP_029417282.1 | -
3',5'-bisphosphate nucleotidase | H2O + Adenosine 3',5'-bisphosphate => AMP + Phosphate | cytosol | 3.1.3.7 | WP_029415347.1 or WP_029416932.1 | -
Phosphoadenylyl-sulfate reductase (glutaredoxin) | Glutaredoxin (reduced) + 3'-Phosphoadenylyl sulfate => Glutaredoxin (oxidized) + 2 H+ + Adenosine 3',5'-bisphosphate + Sulfite | cytosol | 1.8.4.8 | WP_029415884.1 or WP_029417264.1 | -
Serine O-acetyltransferase | Acetyl-CoA + L-Serine <=> O-Acetyl-L-serine + CoA | cytosol | 2.3.1.30 | WP_029415214.1 or WP_029416169.1 | -
O-acetyl-L-serine sulfhydrylase | O-Acetyl-L-serine + Thiosulfate => Acetate + S-Sulfo-L-cysteine | cytosol | 2.5.1.47 | WP_029416845.1 | -
S-sulfo-L-cysteine sulfite lyase | 2 Reduced glutathione + S-Sulfo-L-cysteine => L-Cysteine + Oxidized glutathione + H+ + Sulfite | cytosol | - | - | -

Genes: WP_084176063.1, WP_029415150.1, WP_029415444.1, WP_029418017.1, WP_029415347.1, WP_029416932.1, WP_029417324.1, WP_084175927.1, WP_029416840.1, WP_029417095.1, WP_029417282.1, WP_029415884.1, WP_029417264.1, WP_029417695.1, WP_029415214.1, WP_029416169.1, WP_029416845.1